One subsystem of eciML1515_PRESTO (HanhanXioyoge/ECOMAP), a genome-scale metabolic model of Escherichia coli str. K-12 substr. MG1655: 10 reactions and 2 genes.
The model file names no subsystems; reactions are grouped by the subsystem or pathway that their identifiers have in BiGG, VMH, KEGG or MetaCyc, so a group may be only a fragment of its pathway.

reaction | equation | compartment | EC | gene rule | PMID
NADH hydratase | H2O + NADH + 0.0223303 prot_P0A9B2 -> (R)-NADHX | cytosol | - | gapA [b1779] | -
NADHX epimerase (reversible) | (R)-NADHX + 0.00830901 prot_P31806 -> Adenosine 5'-(3-{5-[(2S)-5-carbamoyl-2-hydroxy-3,4-dihydropyridin-1-yl]-5-deoxy-?-D-ribofuranosyl} dihydrogen diphosphate) | cytosol | - | nnr [b4167] | -
NADHX dehydratase | ADP + Adenosine 5'-(3-{5-[(2S)-5-carbamoyl-2-hydroxy-3,4-dihydropyridin-1-yl]-5-deoxy-?-D-ribofuranosyl} dihydrogen diphosphate) + 0.00830901 prot_P31806 -> AMP + H+ + NADH + Phosphate | cytosol | - | nnr [b4167] | -
NADHX epimerase | Adenosine 5'-(3-{5-[(2S)-5-carbamoyl-2-hydroxy-3,4-dihydropyridin-1-yl]-5-deoxy-?-D-ribofuranosyl} dihydrogen diphosphate) + 0.00830901 prot_P31806 -> (R)-NADHX | cytosol | - | nnr [b4167] | -
NADH hydratase | H2O + NADH + 0.0223303 prot_P0A9B2 -> Adenosine 5'-(3-{5-[(2S)-5-carbamoyl-2-hydroxy-3,4-dihydropyridin-1-yl]-5-deoxy-?-D-ribofuranosyl} dihydrogen diphosphate) | cytosol | - | gapA [b1779] | -
NADPH hydratase | H2O + NADPH + 0.0223303 prot_P0A9B2 -> (R)-NADPHX | cytosol | - | gapA [b1779] | -
NADPHX epimerase | (R)-NADPHX + 0.00830901 prot_P31806 -> (S)-NADPHX | cytosol | - | nnr [b4167] | -
NADPHX dehydratase | ADP + (S)-NADPHX + 0.00830901 prot_P31806 -> AMP + H+ + NADPH + Phosphate | cytosol | - | nnr [b4167] | -
NADPHX epimerase (reversible) | (S)-NADPHX + 0.00830901 prot_P31806 -> (R)-NADPHX | cytosol | - | nnr [b4167] | -
NADPH hydratase | H2O + NADPH + 0.0223303 prot_P0A9B2 -> (S)-NADPHX | cytosol | - | gapA [b1779] | -

Genes: gapA, nnr

Subsystem: Metabolite Repair